Cardiolipin Biosynthesis CL(i-12:0/a-13:0/i-12:0/a-15:0)[rac] (SMP0542128)

Organism: Bos taurus
Category: Metabolite Pathway / Metabolic

Summary:
Cardiolipin (CL) is an important component of the inner mitochondrial membrane where it constitutes about 20% of the total lipid composition. It is essential for the optimal function of numerous enzymes that are involved in mitochondrial energy metabolism (Wikipedia). Cardiolipin biosynthesis occurs mainly in the mitochondria, but there also exists an alternative synthesis route for CDP-diacylglycerol that takes place in the endoplasmic reticulum. This second route may supplement this pathway. All membrane-localized enzymes are coloured dark green in the image. First, dihydroxyacetone phosphate (or glycerone phosphate) from glycolysis is used by the cytosolic enzyme glycerol-3-phosphate dehydrogenase [NAD(+)] to synthesize sn-glycerol 3-phosphate. Second, the mitochondrial outer membrane enzyme glycerol-3-phosphate acyltransferase esterifies an acyl-group to the sn-1 position of sn-glycerol 3-phosphate to form 1-acyl-sn-glycerol 3-phosphate (lysophosphatidic acid or LPA). Third, the enzyme 1-acyl-sn-glycerol-3-phosphate acyltransferase converts LPA into phosphatidic acid (PA or 1,2-diacyl-sn-glycerol 3-phosphate) by esterifying an acyl-group to the sn-2 position of the glycerol backbone. PA is then transferred to the inner mitochondrial membrane to continue cardiolipin synthesis. Fourth, magnesium-dependent phosphatidate cytidylyltransferase catalyzes the conversion of PA into CDP-diacylglycerol. Fifth, CDP-diacylglycerol--glycerol-3-phosphate 3-phosphatidyltransferase synthesizes phosphatidylglycerophosphate (PGP). Sixth, phosphatidylglycerophosphatase and protein-tyrosine phosphatase dephosphorylates PGP to form phosphatidylglycerol (PG). Last, cardiolipin synthase catalyzes the synthesis of cardiolipin by transferring a phosphatidyl group from a second CDP-diacylglycerol to PG. It requires a divalent metal cation cofactor.